Histidine metabolism in an organism or community that the file does not name
Subsystem of lane821s003037_bin.1.p (franciscozorrilla/soil_auxo), a genome-scale metabolic model of an organism or community that the file does not name. It holds 10 reactions and 12 genes.
The model file names no subsystems; reactions are grouped by the subsystem or pathway that their identifiers have in BiGG, VMH, KEGG or MetaCyc, so a group may be only a fragment of its pathway.

1. Histidinol-phosphatase, EC 3.1.3.15
   H2O + L-Histidinol phosphate → L-Histidinol + Phosphate  (cytosol)
   Genes: NODE_15_length_201219_cov_496_672147_31 or NODE_17_length_179108_cov_543_842731_19
   Rhea 14465, 14466; KEGG R03013; MetaNetX MNXR100642

2. Histidinol dehydrogenase, EC 1.1.1.23
   H2O + L-Histidinol + 2 NAD+ → 3 H+ + L-Histidine + 2 NADH  (cytosol)
   Genes: NODE_17_length_179108_cov_543_842731_13
   Rhea 20641, 20642; KEGG R01158; MetaNetX MNXR100587

3. Histidase r, EC 4.3.1.3
   L-Histidine → Ammonium + Urocanate  (cytosol)
   Genes: NODE_6_length_462789_cov_481_923985_255
   Rhea 21232, 21233; KEGG R01168; MetaNetX MNXR100639

4. Urocanase, EC 4.2.1.49
   H2O + Urocanate → 4-Imidazolone-5-propanoate  (cytosol)
   Genes: NODE_6_length_462789_cov_481_923985_256
   Rhea 13101, 13102; KEGG R02914; MetaNetX MNXR105150

5. Imidazolonepropionase, EC 3.5.2.7
   4-Imidazolone-5-propanoate + H2O → N-Formimidoyl-L-glutamate  (cytosol)
   Genes: NODE_6_length_462789_cov_481_923985_257
   Rhea 23660, 23661; KEGG R02288; MetaNetX MNXR100896

6. 1-(5-phosphoribosyl)-5-[(5-phosphoribosylamino)methylideneamino)imidazole-4-carboxamide isomerase, EC 5.3.1.16
   1-(5-Phosphoribosyl)-5-[(5-phosphoribosylamino)methylideneamino]imidazole-4-carboxamide ⇌ 5-[(5-phospho-1-deoxyribulos-1-ylamino)methylideneamino]-1-(5-phosphoribosyl)imidazole-4-carboxamide  (cytosol)
   Genes: NODE_17_length_179108_cov_543_842731_16
   Rhea 15469, 15470; KEGG R04640; MetaNetX MNXR103169

7. Imidazole-glycerol-3-phosphate synthase, EC 2.4.2.-, 4.1.3.-
   L-Glutamine + 5-[(5-phospho-1-deoxyribulos-1-ylamino)methylideneamino]-1-(5-phosphoribosyl)imidazole-4-carboxamide → 5-Amino-1-(5-Phospho-D-ribosyl)imidazole-4-carboxamide + D-erythro-1-(Imidazol-4-yl)glycerol 3-phosphate + L-Glutamate + H+  (cytosol)
   Genes: NODE_17_length_179108_cov_543_842731_17
   Rhea 24793, 24794; KEGG R04558; MetaNetX MNXR100811

8. Phosphoribosylpyrophosphate synthetase, EC 2.7.6.1
   ATP + Alpha-D-Ribose 5-phosphate ⇌ AMP + H+ + 5-Phospho-alpha-D-ribose 1-diphosphate  (cytosol)
   Genes: NODE_17_length_179108_cov_543_842731_20 or NODE_21_length_62508_cov_17_322500_39
   MetaNetX MNXR103215

9. ATP phosphoribosyltransferase, EC 2.4.2.17
   ATP + 5-Phospho-alpha-D-ribose 1-diphosphate → Diphosphate + 1-(5-Phosphoribosyl)-ATP  (cytosol)
   Genes: NODE_17_length_179108_cov_543_842731_12
   Rhea 18473, 18474; KEGG R01071; MetaNetX MNXR96132

10. Phosphoribosyl-ATP pyrophosphatase, EC 3.6.1.31
   H2O + 1-(5-Phosphoribosyl)-ATP → H+ + Diphosphate + 1-(5-Phosphoribosyl)-AMP  (cytosol)
   Genes: NODE_17_length_179108_cov_543_842731_18
   Rhea 22828, 22829; KEGG R04035; MetaNetX MNXR103155

Genes: NODE_17_length_179108_cov_543_842731_12, NODE_6_length_462789_cov_481_923985_255, NODE_17_length_179108_cov_543_842731_13, NODE_15_length_201219_cov_496_672147_31, NODE_17_length_179108_cov_543_842731_19, NODE_17_length_179108_cov_543_842731_17, NODE_6_length_462789_cov_481_923985_257, NODE_17_length_179108_cov_543_842731_18, NODE_17_length_179108_cov_543_842731_16, NODE_17_length_179108_cov_543_842731_20, NODE_21_length_62508_cov_17_322500_39, NODE_6_length_462789_cov_481_923985_256